One subsystem of AGORA2 Escherichia coli KTE123, a genome-scale metabolic model of Escherichia coli KTE123, version 2.01: 47 reactions and 78 genes.

1. 1-Pyrroline-4-hydroxy-2-carboxylate aminohydrolase (decyclizing), EC 3.5.4.22
   1-Pyrroline-4-hydroxy-2-carboxylate + Water + proton <-> 2,5-Dioxopentanoate + Ammonium  (cytosol)
   Genes: A1YA_RS11460

2. 5-deoxyadenosine nuclosidase
   5-Deoxyadenosine + Water -> 5-deoxyribose + Adenine  (cytosol)

3. Trans-aconitate methyltransferase, EC 2.1.1.144
   trans-Aconitate + S-Adenosyl-L-methionine -> E-3-carboxy-2-pentenedioate 6-methyl ester + S-Adenosyl-L-homocysteine  (cytosol)
   Genes: WP_001286588.1 or A1YA_RS06150

4. S-Adenosyl-L-methionine:[myelin-basic-protein]-arginine N-omega methyltransferase
   S-Adenosyl-L-methionine + [Myeline basic protein] L-arginine <-> S-Adenosyl-L-homocysteine + proton + [Myeline basic protein] N(omega)-methyl-L-arginine  (cytosol)
   Genes: WP_001597149.1

5. acetylornithine transaminase, EC 2.6.1.11
   N(2)-acetyl-L-ornithine + 2-Oxoglutarate <-> 2-acetamido-5-oxopentanoate + L-glutamate  (cytosol)
   Genes: 1182712.3.1617_7.peg

6. glutamate 5-kinase, EC 2.7.2.11
   ATP + L-glutamate -> ADP + L-Glutamate 5-phosphate  (cytosol)
   Genes: 1182712.3.2510.peg

7. Glutamate-5-semialdehyde dehydrogenase, reversible, EC 1.2.1.41
   L-Glutamate 5-phosphate + proton + Nicotinamide adenine dinucleotide phosphate - reduced <-> L-Glutamate 5-semialdehyde + Nicotinamide adenine dinucleotide phosphate + hydrogenphosphate  (cytosol)
   Genes: A1YA_RS12060

8. ornithine transacetylase, EC 2.3.1.35
   N(2)-acetyl-L-ornithine + L-glutamate <-> N-acetyl-L-glutamate(2-) + Ornithine  (cytosol)
   Genes: 1182712.3.1616_17.peg

9. acetylglutamate kinase, EC 2.7.2.8
   N-acetyl-L-glutamate(2-) + ATP -> N-acetyl-L-gamma-glutamyl phosphate(3-) + ADP  (cytosol)
   Genes: (WP_001295507.1 or A1YA_RS16200) or (A1YA_RS16200 or WP_001295507.1)

10. L-Arginine:glycine amidinotransferase
   4-Aminobutanoate + L-arginine <-> 4-Guanidinobutanoate + Ornithine  (cytosol)
   Genes: A1YA_RS13330 or A1YA_RS09310 or A1YA_RS16260 or A1YA_RS01180

11. 4-Guanidinobutanoate amidinohydrolase
   4-Guanidinobutanoate + Water <-> 4-Aminobutanoate + Urea  (cytosol)
   Genes: WP_000069181.1 or A1YA_RS11740

12. Adenosylmethionine Decarboxylase, EC 4.1.1.50
   S-Adenosyl-L-methionine + proton -> S-Adenosylmethioninamine + Carbon dioxide  (cytosol)
   Genes: A1YA_RS12775

13. allophanate hydrolase, EC 3.5.1.54
   Allophanate + Water + 3 proton -> 2 Carbon dioxide + 2 Ammonium  (cytosol)
   Genes: A1YA_RS09825 and A1YA_RS09820

14. amidase, EC 3.5.1.4
   4-Guanidinobutanamide + Water -> 4-Guanidinobutanoate + Ammonium  (cytosol)
   Genes: A1YA_RS12170

15. amidase, EC 3.5.1.4
   Water + 2-Phenylacetamide -> Ammonium + phenylacetate  (cytosol)
   Genes: A1YA_RS12170

16. amidase, EC 3.5.1.4
   Acetamide + Water -> Acetate + Ammonium  (cytosol)
   Genes: A1YA_RS12170

17. amidase, EC 3.5.1.4
   Acrylamide + Water -> acrylate + Ammonium  (cytosol)
   Genes: A1YA_RS12170

18. Arginine deiminase, EC 3.5.3.6
   L-arginine + Water -> L-citrulline + Ammonium  (cytosol)
   Genes: (WP_001346533.1 or A1YA_RS14250) or (A1YA_RS14250 or WP_001346533.1)

19. arginine decarboxylase, EC 4.1.1.19
   L-arginine + proton -> agmatinium(2+) + Carbon dioxide  (cytosol)
   Genes: A1YA_RS15245 or A1YA_RS21600 or (WP_000978670.1 or A1YA_RS14880 or WP_000671170.1 or WP_001295380.1)

20. agmatinase, EC 3.5.3.11
   agmatinium(2+) + Water -> Putrescine + Urea  (cytosol)
   Genes: A1YA_RS21610 or WP_000105562.1

21. Spermidine:putrescine 4-aminobutyltransferase
   Putrescine + Spermidine <-> trimethylenediaminium + Homospermidine  (cytosol)
   Genes: A1YA_RS16320 or WP_000197200.1

22. Putrescine:putrescine 4-aminobutyltransferase (ammonia-forming)
   2 Putrescine <-> Homospermidine + Ammonium  (cytosol)
   Genes: WP_000197200.1 or A1YA_RS16320

23. Putrescine Transaminase, EC 2.6.1.29
   2-Oxoglutarate + Putrescine -> 4-Aminobutanal + L-glutamate  (cytosol)
   Genes: A1YA_RS20740 or WP_001297164.1

24. Arginine racemase
   L-arginine <-> D-arginine  (cytosol)
   Genes: A1YA_RS16760 or A1YA_RS01930

25. Arginine succinyltransferase, EC 2.3.1.109
   L-arginine + Succinyl-CoA -> Coenzyme A + proton + N2-Succinyl-L-arginine  (cytosol)
   Genes: A1YA_RS05190 or WP_000989442.1

26. Succinylarginine dihydrolase, EC 2.6.1.69
   2 Water + 2 proton + N2-Succinyl-L-arginine -> Carbon dioxide + 2 Ammonium + N2-Succinyl-L-ornithine  (cytosol)
   Genes: (A1YA_RS05200 or WP_000994978.1) or (WP_001346533.1 or A1YA_RS14250)

27. Succinylornithine transaminase, EC 2.6.1.81
   2-Oxoglutarate + N2-Succinyl-L-ornithine -> L-glutamate + N2-Succinyl-L-glutamate 5-semialdehyde  (cytosol)
   Genes: A1YA_RS05185

28. Succinylglutamic semialdehyde dehydrogenase, EC 1.2.1.71
   Water + Nicotinamide adenine dinucleotide + N2-Succinyl-L-glutamate 5-semialdehyde -> 2 proton + Nicotinamide adenine dinucleotide - reduced + N2-Succinyl-L-glutamate  (cytosol)
   Genes: A1YA_RS05195

29. Succinylglutamate desuccinylase, EC 3.5.1.96
   Water + N2-Succinyl-L-glutamate -> L-glutamate + Succinate  (cytosol)
   Genes: (WP_001588618.1 or A1YA_RS05205) or (A1YA_RS05205 or WP_001588618.1)

30. Carbamate kinase, EC 2.7.2.2
   ATP + Carbon dioxide + Ammonium <-> ADP + Carbamoyl phosphate + 2 proton  (cytosol)
   Genes: WP_000037984.1 or A1YA_RS16890 or A1YA_RS10930 or A1YA_RS11830 or WP_000855406.1 or WP_000661611.1 or A1YA_RS14255 or WP_000240546.1 or WP_000428628.1

31. N-acetylornithine carbamoyltransferase, EC 2.1.3.9
   N(2)-acetyl-L-ornithine + Carbamoyl phosphate -> N-Acetyl-L-citrulline + hydrogenphosphate  (cytosol)
   Genes: A1YA_RS21620 or WP_000087294.1 or A1YA_RS16915 or A1YA_RS01175 or WP_001088081.1 or WP_000098592.1

32. Creatinine iminohydrolase
   creatinine + Water + proton <-> N-Methylhydantoin + Ammonium  (cytosol)
   Genes: WP_001176294.1 or A1YA_RS06970

33. L-Erythro-4-Hydroxyglutamate:2-Oxoglutarate Aminotransferase, EC 2.6.1.1
   2-Oxoglutarate + erythro-4-hydroxy-L-glutamate(1-) -> 4-hydroxy-2-oxoglutarate(2-) + L-glutamate  (cytosol)
   Genes: WP_000462681.1 or A1YA_RS08730

34. 2-dehydro-3-deoxy-phosphogluconate aldolase, EC 4.1.2.14
   4-hydroxy-2-oxoglutarate(2-) <-> glyoxylate + Pyruvate  (cytosol)
   Genes: (A1YA_RS04715 and A1YA_RS04715) or A1YA_RS04715

35. gamma-glutamyl-gamma aminobutyric acid dehydrogenase, EC 1.2.1.-
   gamma-glutamyl-gamma-butyraldehyde + Water + Nicotinamide adenine dinucleotide phosphate <-> gamma-glutamyl-gamma aminobutyric acid + 2 proton + Nicotinamide adenine dinucleotide phosphate - reduced  (cytosol)
   Genes: A1YA_RS19000 or WP_000799949.1 or WP_001289178.1

36. Gamma-glutamyl-gamma aminobutyric acid dehydrogenase, NAD, EC 1.2.1.-
   gamma-glutamyl-gamma-butyraldehyde + Water + Nicotinamide adenine dinucleotide <-> gamma-glutamyl-gamma aminobutyric acid + 2 proton + Nicotinamide adenine dinucleotide - reduced  (cytosol)
   Genes: A1YA_RS19000 or WP_000799949.1 or WP_001289178.1

37. methylthioadenosine nucleosidase, EC 3.2.2.16
   5-Methylthioadenosine + Water -> 5-Methylthio-D-ribose + Adenine  (cytosol)
   Genes: A1YA_RS12580 and A1YA_RS12580

38. 5-methylthioribose kinase, EC 2.7.1.100
   5-Methylthio-D-ribose + ATP -> 5-Methylthio-5-deoxy-D-ribose 1-phosphate + ADP + proton  (cytosol)
   Genes: A1YA_RS13875 or WP_000132325.1

39. 5-Methylthioribose-1-Phosphate Isomerase, EC 5.3.1.23
   5-Methylthio-5-deoxy-D-ribose 1-phosphate <-> 5-Methylthio-5-deoxy-D-ribulose 1-phosphate  (cytosol)
   Genes: WP_001022015.1 or A1YA_RS13870

40. L-ProlineNADP+ 5-oxidoreductase, EC 1.5.1.2
   Nicotinamide adenine dinucleotide phosphate + L-proline <-> 1-Pyrroline-5-carboxylate + 2 proton + Nicotinamide adenine dinucleotide phosphate - reduced  (cytosol)
   Genes: WP_001331506.1 or A1YA_RS11590

41. L-ProlineNAD+ 5-Oxidoreductase, EC 1.5.1.2, 1.5.99.8
   Nicotinamide adenine dinucleotide + L-proline -> 1-Pyrroline-5-carboxylate + 2 proton + Nicotinamide adenine dinucleotide - reduced  (cytosol)
   Genes: A1YA_RS11590 or WP_001331506.1

42. Proline Dehydrogenase, EC 1.5.-.-, 1.5.99.8
   Flavin adenine dinucleotide oxidized + L-proline -> 1-Pyrroline-5-carboxylate + Flavin adenine dinucleotide reduced + proton  (cytosol)
   Genes: A1YA_RS08385

43. Proline dehydrogenase (trans-4-Hydroxy-L-proline), EC 1.5.99.8
   trans-4-hydroxy-L-proline + Flavin adenine dinucleotide oxidized <-> L-1-Pyrroline-3-hydroxy-5-carboxylate + Flavin adenine dinucleotide reduced + proton  (cytosol)
   Genes: A1YA_RS08385

44. Glutathionylspermidine amidase, EC 3.5.1.78
   Glutathionylspermidine + Water -> Reduced glutathione + Spermidine  (cytosol)
   Genes: A1YA_RS21215

45. Glutathionylspermidine synthetase, EC 6.3.1.8
   ATP + Reduced glutathione + Spermidine -> ADP + Glutathionylspermidine + proton + hydrogenphosphate  (cytosol)
   Genes: A1YA_RS21215

46. Spermidine acetyltransferase, EC 2.3.1.57
   Acetyl-CoA + Spermidine -> N(1)-acetylspermidinium(2+) + Coenzyme A + proton  (cytosol)
   Genes: WP_001138584.1 or A1YA_RS05985

47. Spermidine acetyltransferase (N8), EC 2.3.1.57, 2.6.1.29
   Acetyl-CoA + Spermidine -> Coenzyme A + proton + N(8)-acetylspermidinium(2+)  (cytosol)
   Genes: WP_001138584.1 or A1YA_RS05985

Subsystem: Arginine and proline metabolism